glyoxylate assimilation in Streptococcus salivarius
Subsystem of Generated by homology with MetaCyc database (JunGeng/Microbiota-D3), a genome-scale metabolic model of Streptococcus salivarius. It holds 3 reactions and 4 genes.

- hydrogencarbonate + H+ ⇌ CO2 + H2O in the system. carbonic anhydrase;carbonate dehydratase;beta-carbonic anhydrase (EC 4.2.1.1), encoded by WP_038676691.1. PMID 2433278.
- 3-oxopropanoate + NADPH + H+ → 3-hydroxypropanoate + NADP+ in the system. malonic semialdehyde reductase;malonate semialdehyde reductase;3-hydroxypropionate:NADP+ oxidoreductase (EC 1.1.1.298), encoded by WP_038675716.1.
- acetyl-CoA + a [BCCP dimer]-N6-carboxybiotinyl-L-lysine → malonyl-CoA + a [BCCP dimer]-N6-biotinyl-L-lysine in the system. acetyl-CoA carboxyltransferase;acetyl-CoA carboxylase;acetyl-CoA carboxytransferase;acetyl/propionyl-coa carboxylase alpha chain;Biotin carboxylase;acetyl CoA carboxytransferase (EC 2.1.3.15), encoded by WP_002886662.1 or WP_022495980.1.

Genes: WP_038676691.1, WP_038675716.1, WP_002886662.1, WP_022495980.1